Vculicisfloridensis (maureencarey/paradigm): Glutamate metabolism
Organism: an organism or community that the file does not name
4 reactions and 2 genes.
The model file names no subsystems; reactions are grouped by the subsystem or pathway that their identifiers have in BiGG, VMH, KEGG or MetaCyc, so a group may be only a fragment of its pathway.

1. UDP N acetylglucosamine diphosphorylase, EC 2.7.7.23
   N-Acetyl-D-glucosamine 1-phosphate + H+ + UTP → Diphosphate + UDP-N-acetyl-D-galactosamine  (cytoplasm)
   Genes: VCUG_02598-t26_1-p1

2. Chitin synthase
   UDP-N-acetyl-D-galactosamine → Chitin monomer + H+ + UDP  (cytoplasm)
   Genes: VCUG_00684-t26_1-p1

3. Glutamine synthetase, EC 6.3.1.2
   ATP + L-Glutamate + Ammonium → ADP + L-Glutamine + H+ + Phosphate  (cytoplasm)

4. GLUDy, EC 1.4.1.13, 1.4.1.4, 1.4.1.3
   L-Glutamate + H2O + NADP+ ⇌ 2-Oxoglutarate + NADPH + Ammonia  (cytoplasm)